Pathway: Alanine, aspartate and glutamate metabolism - Listeria monocytogenes F2365 (serotype 4b)
KEGG pathway lmf00250
Organism: Listeria monocytogenes F2365 (serotype 4b) (Prokaryotes > Bacteria > Bacilli > Listeria)
The steps and any description are KEGG's general ones. This genome's genes are matched to them by orthology.
Class: Metabolism > Amino acid metabolism

GABA (gamma-Aminobutyrate) shunt (module M00027, partly present)
1) L-Glutamate => 4-Aminobutanoate. L-Glutamate <=> 4-Aminobutanoate + CO2 (R00261, EC 4.1.1.15). Catalysed by glutamate decarboxylase: gadB (LMOf2365_2334), gadG (LMOf2365_2405).
2) 4-Aminobutanoate <=> Succinate semialdehyde. Reaction R01648 or R10178. No gene is listed for this step.
3) Succinate semialdehyde => Succinate. Succinate semialdehyde + NAD+ + H2O <=> Succinate + NADH + H+ (R00713, EC 1.2.1.16). Catalysed by succinate-semialdehyde dehydrogenase / glutarate-semialdehyde dehydrogenase: gabD (LMOf2365_0935). Alternatively: Succinate semialdehyde + NADP+ + H2O <=> Succinate + NADPH + H+ (R00714, EC 1.2.1.16, 1.2.1.79). Catalysed by succinate-semialdehyde dehydrogenase / glutarate-semialdehyde dehydrogenase: gabD.

Further reactions
* L-Glutamate <=> Ammonia + 2-Oxoglutarate. L-Glutamate + NADP+ + H2O <=> 2-Oxoglutarate + Ammonia + NADPH + H+ (R00248, EC 1.4.1.13, 1.4.1.4). Catalysed by glutamate dehydrogenase (NADP+): gdhA (LMOf2365_0589); glutamate synthase (NADPH) large chain: gltB (LMOf2365_1758); glutamate synthase (NADPH) small chain: gltD (LMOf2365_1757).
* L-Glutamine + 2-Oxoglutarate => L-Glutamate. 2 L-Glutamate + NADP+ <=> L-Glutamine + 2-Oxoglutarate + NADPH + H+ (R00114, EC 1.4.1.13). Catalysed by glutamate synthase (NADPH) large chain: gltB; glutamate synthase (NADPH) small chain: gltD.
* L-Glutamate => L-Glutamine. ATP + L-Glutamate + Ammonia <=> ADP + Orthophosphate + L-Glutamine (R00253, EC 6.3.1.2). Catalysed by glutamine synthetase: glnA (LMOf2365_1317).
* L-Glutamine => Ammonia + L-Glutamate. L-Glutamine + H2O <=> L-Glutamate + Ammonia (R00256, EC 3.5.1.2, 6.3.5.5). Catalysed by carbamoyl-phosphate synthase large subunit: carB (LMOf2365_1863); carbamoyl-phosphate synthase small subunit: carA (LMOf2365_1864); phosphoribosylformylglycinamidine synthase subunit PurQ / glutaminase: purQ (LMOf2365_1795).
* L-Glutamine => Carbamoyl phosphate. 2 ATP + L-Glutamine + HCO3- + H2O <=> 2 ADP + Orthophosphate + L-Glutamate + Carbamoyl phosphate (R00575, EC 6.3.5.5). Catalysed by carbamoyl-phosphate synthase large subunit: carB; carbamoyl-phosphate synthase small subunit: carA.
* 2-Oxoglutaramate => 2-Oxoglutarate. 2-Oxoglutaramate + H2O <=> 2-Oxoglutarate + Ammonia (R00269, EC 3.5.1.3). Catalysed by omega-amidase: LMOf2365_0302.
* L-Glutamine => D-Glucosamine 6-phosphate. L-Glutamine + D-Fructose 6-phosphate <=> L-Glutamate + D-Glucosamine 6-phosphate (R00768, EC 2.6.1.16). Catalysed by glutamine---fructose-6-phosphate transaminase (isomerizing): glmS (LMOf2365_0762).
* L-Glutamine => 5-Phosphoribosylamine. 5-Phosphoribosylamine + Diphosphate + L-Glutamate <=> L-Glutamine + 5-Phospho-alpha-D-ribose 1-diphosphate + H2O (R01072, EC 2.4.2.14). Catalysed by amidophosphoribosyltransferase: purF (LMOf2365_1793).
* Pyruvate => L-Alanine. L-Alanine + NAD+ + H2O <=> Pyruvate + Ammonia + NADH + H+ (R00396, EC 1.4.1.1). Catalysed by alanine dehydrogenase: ald (LMOf2365_1601).
* 2-Oxosuccinamate => Oxaloacetate. 2-Oxosuccinamate + H2O <=> Oxaloacetate + Ammonia (R00348, EC 3.5.1.3). Catalysed by omega-amidase: LMOf2365_0302.
* L-Aspartate <=> Oxaloacetate. L-Aspartate + 2-Oxoglutarate <=> Oxaloacetate + L-Glutamate (R00355, EC 2.6.1.1). Catalysed by aspartate aminotransferase: LMOf2365_1926.
* L-Aspartate => Oxaloacetate. L-Aspartate + H2O + Oxygen <=> Oxaloacetate + Ammonia + Hydrogen peroxide (R00357, EC 1.4.3.16). Catalysed by L-aspartate oxidase: nadB (LMOf2365_2048).
* L-Asparagine => L-Aspartate. L-Asparagine + H2O <=> L-Aspartate + Ammonia (R00485, EC 3.5.1.1). Catalysed by L-asparaginase: ansA (LMOf2365_1969).
* L-Aspartate <=> L-Asparagine. ATP + L-Aspartate + L-Glutamine + H2O <=> AMP + Diphosphate + L-Asparagine + L-Glutamate (R00578, EC 6.3.5.4). Catalysed by asparagine synthase (glutamine-hydrolysing): asnB (LMOf2365_1687).
* L-Aspartate => N6-(1,2-Dicarboxyethyl)-AMP. GTP + IMP + L-Aspartate <=> GDP + Orthophosphate + N6-(1,2-Dicarboxyethyl)-AMP (R01135, EC 6.3.4.4). Catalysed by adenylosuccinate synthase: purA (LMOf2365_0065).
* N6-(1,2-Dicarboxyethyl)-AMP => Fumarate. N6-(1,2-Dicarboxyethyl)-AMP <=> Fumarate + AMP (R01083, EC 4.3.2.2). Catalysed by adenylosuccinate lyase: purB (LMOf2365_1798).
* L-Aspartate => N-Carbamoyl-L-aspartate. Carbamoyl phosphate + L-Aspartate <=> Orthophosphate + N-Carbamoyl-L-aspartate (R01397, EC 2.1.3.2). Catalysed by aspartate carbamoyltransferase catalytic subunit: pyrB (LMOf2365_1866).
* L-Aspartate => N-(L-Arginino)succinate. ATP + L-Citrulline + L-Aspartate <=> AMP + Diphosphate + N-(L-Arginino)succinate (R01954, EC 6.3.4.5). Catalysed by argininosuccinate synthase: argG (LMOf2365_2122).
* N-(L-Arginino)succinate => Fumarate. N-(L-Arginino)succinate <=> Fumarate + L-Arginine (R01086, EC 4.3.2.1). Catalysed by argininosuccinate lyase: argH (LMOf2365_2123).
